iZM4_478 (AaroncrowAries/eciZM547): Glycerophospholipid metabolism
Organism: Zymomonas mobilis subsp. mobilis ZM4 = ATCC 31821
23 reactions and 5 genes.
The model file names no subsystems; reactions are grouped by the subsystem or pathway that their identifiers have in BiGG, VMH, KEGG or MetaCyc, so a group may be only a fragment of its pathway.

- Dodecanoyl-ACP (n-C12:0ACP) + H+ + Phosphate -> acyl carrier protein + Dodecanoly-phosphate (n-C12:0) in the cytoplasm. acyl-(acyl carrier protein):phosphate acyltransferase (C12:0), encoded by ZMO1279 and ZMO1900.
- Dodecanoly-phosphate (n-C12:0) + Glycerol 3-phosphate -> 1-dodecanoyl-sn-glycerol 3-phosphate + H+ + Phosphate in the cytoplasm. acyl-phosphate:glycerol-3-phosphate acyltransferase (C12:0), encoded by ZMO1195.
- H+ + Myristoyl-ACP (n-C14:0ACP) + Phosphate -> acyl carrier protein + Tetradecanoyl-phosphate (n-C14:0) in the cytoplasm. acyl-(acyl carrier protein):phosphate acyltransferase (C14:0), encoded by ZMO1279 and ZMO1900.
- Glycerol 3-phosphate + Tetradecanoyl-phosphate (n-C14:0) -> 1-tetradecanoyl-sn-glycerol 3-phosphate + H+ + Phosphate in the cytoplasm. acyl-phosphate:glycerol-3-phosphate acyltransferase (C14:0), encoded by ZMO1195.
- H+ + Phosphate + cis-tetradec-7-enoyl-[acyl-carrier protein] (n-C14:1) -> acyl carrier protein + Tetradecanoyl-phosphate (n-C14:1) in the cytoplasm. acyl-(acyl carrier protein):phosphate acyltransferase (C14:1), encoded by ZMO1279 and ZMO1900.
- Glycerol 3-phosphate + Tetradecanoyl-phosphate (n-C14:1) -> 1-tetradec-7-enoyl-sn-glycerol 3-phosphate + H+ + Phosphate in the cytoplasm. acyl-phosphate:glycerol-3-phosphate acyltransferase (C14:1), encoded by ZMO1195.
- H+ + Palmitoyl-ACP (n-C16:0ACP) + Phosphate -> acyl carrier protein + Hexadecanoyl-phosphate (n-C16:0) in the cytoplasm. acyl-(acyl carrier protein):phosphate acyltransferase (C16:0), encoded by ZMO1279 and ZMO1900.
- Glycerol 3-phosphate + Hexadecanoyl-phosphate (n-C16:0) -> 1-hexadecanoyl-sn-glycerol 3-phosphate + H+ + Phosphate in the cytoplasm. acyl-phosphate:glycerol-3-phosphate acyltransferase (C16:0), encoded by ZMO1195.
- H+ + cis-hexadec-9-enoyl-[acyl-carrier protein] (n-C16:1) + Phosphate -> acyl carrier protein + Hexadecanoyl-phosphate (n-C16:1) in the cytoplasm. acyl-(acyl carrier protein):phosphate acyltransferase (C16:1), encoded by ZMO1279 and ZMO1900.
- Glycerol 3-phosphate + Hexadecanoyl-phosphate (n-C16:1) -> 1-hexadec-9-enoyl-sn-glycerol 3-phosphate + H+ + Phosphate in the cytoplasm. acyl-phosphate:glycerol-3-phosphate acyltransferase (C16:1), encoded by ZMO1195.
- H+ + Octadecanoyl-ACP (n-C18:0ACP) + Phosphate -> acyl carrier protein + Octadecanoyl-phosphate (n-C18:0) in the cytoplasm. acyl-(acyl carrier protein):phosphate acyltransferase (C18:0), encoded by ZMO1279 and ZMO1900.
- Glycerol 3-phosphate + Octadecanoyl-phosphate (n-C18:0) -> 1-octadecanoyl-sn-glycerol 3-phosphate + H+ + Phosphate in the cytoplasm. acyl-phosphate:glycerol-3-phosphate acyltransferase (C18:0), encoded by ZMO1195.
- H+ + cis-octadec-11-enoyl-[acyl-carrier protein] (n-C18:1) + Phosphate -> acyl carrier protein + Octadecanoyl-phosphate (n-C18:1) in the cytoplasm. acyl-(acyl carrier protein):phosphate acyltransferase (C18:1), encoded by ZMO1279 and ZMO1900.
- Glycerol 3-phosphate + Octadecanoyl-phosphate (n-C18:1) -> 1-octadec-11-enoyl-sn-glycerol 3-phosphate + H+ + Phosphate in the cytoplasm. acyl-phosphate:glycerol-3-phosphate acyltransferase (C18:1), encoded by ZMO1195.
- 2 S-Adenosyl-L-methionine + phosphatidylethanolamine (dihexadec-9enoyl, n-C16:1) -> 2 S-Adenosyl-L-homocysteine + cyclopropane phosphatidylethanolamine (dihexadec-9,10-cyclo-anoyl, n-C16:0 cyclo) + 2 H+ in the cytoplasm. cyclopropane fatty acid synthase (Phosphatidylethanolamine, n-C16:0) (EC 2.1.1.79), encoded by ZMO1033.
- 2 S-Adenosyl-L-methionine + Phosphatidylglycerol (dihexadec-9-enoyl, n-C16:1) -> 2 S-Adenosyl-L-homocysteine + cyclopropane phosphatidylglycerol (dihexadec-9,10-cyclo-anoyl, n-C16:0 cyclo) + 2 H+ in the cytoplasm. cyclopropane fatty acid synthase (Phosphatidylglycerol, n-C16:0) (EC 2.1.1.79), encoded by ZMO1033.
- 2 S-Adenosyl-L-methionine + phosphatidylethanolamine (dioctadec-11-enoyl, n-C18:1) -> 2 S-Adenosyl-L-homocysteine + cyclopropane phosphatidylethanolamine (dioctadec-11,12-cyclo-anoyl, n-C18:0 cyclo) + 2 H+ in the cytoplasm. cyclopropane fatty acid synthase (Phosphatidylethanolamine, n-C18:0) (EC 2.1.1.79), encoded by ZMO1033.
- 2 S-Adenosyl-L-methionine + Phosphatidylglycerol (dioctadec-11-enoyl, n-C18:1) -> 2 S-Adenosyl-L-homocysteine + cyclopropane phosphatidylglycerol (dioctadec-11,12-cyclo-anoyl, n-C18:0 cyclo) + 2 H+ in the cytoplasm. cyclopropane fatty acid synthase (Phosphatidylglycerol, n-C18:0) (EC 2.1.1.79), encoded by ZMO1033.
- sn-Glycero-3-phosphocholine + H2O -> Choline + Glycerol 3-phosphate + H+ in the periplasm. Glycerophosphodiester phosphodiesterase (Glycerophosphocholine) (EC 3.1.4.46), encoded by ZMO0170.
- sn-Glycero-3-phosphoethanolamine + H2O -> Ethanolamine + Glycerol 3-phosphate + H+ in the periplasm. Glycerophosphodiester phosphodiesterase (Glycerophosphoethanolamine) (EC 3.1.4.46), encoded by ZMO0170.
- Glycerophosphoserine + H2O -> Glycerol 3-phosphate + H+ + L-Serine in the periplasm. Glycerophosphodiester phosphodiesterase (Glycerophosphoserine) (EC 3.1.4.46), encoded by ZMO0170.
- Glycerophosphoglycerol + H2O -> Glycerol 3-phosphate + Glycerol + H+ in the periplasm. Glycerophosphodiester phosphodiesterase (Glycerophosphoglycerol) (EC 3.1.4.46), encoded by ZMO0170.
- sn-Glycero-3-phospho-1-inositol + H2O -> Glycerol 3-phosphate + H+ + myo-Inositol in the periplasm. Glycerophosphodiester phosphodiesterase (Glycerophosphoinositol) (EC 3.1.4.46), encoded by ZMO0170.

Genes: ZMO1279, ZMO1900, ZMO1195, ZMO1033, ZMO0170